Nucleotide Salvage Pathway in Helicobacter pylori 26695
Subsystem of Helicobacter pylori 26695 (Bhagyasri20/ScRNA_seq), a genome-scale metabolic model of Helicobacter pylori 26695. It holds 34 reactions and 15 genes.
The model file names no subsystems; reactions are grouped by the subsystem or pathway that their identifiers have in BiGG, VMH, KEGG or MetaCyc, so a group may be only a fragment of its pathway.

reaction | equation | compartment | EC | gene rule | PMID
ADK3: Adentylate Kinase (GTP) | AMP + GTP ⇌ ADP + GDP | cytosol | 2.7.4.10, 2.7.4.4 | 85962.8.646_17.peg | -
ADK1: Adenylate Kinase | AMP + ATP-energy ⇌ 2 ADP | cytosol | 2.7.4.3 | 85962.8.646_17.peg | -
DGK1: Deoxyguanylate Kinase (dGMP:ATP) | ATP-energy + DGMP ⇌ ADP + DGDP | cytosol | 2.7.4.12, 2.7.4.13, 2.7.4.8 | 85962.8.peg.334 | -
NDPK5: Nucleoside-Diphosphate Kinase (ATP:dGDP) | ATP-energy + DGDP ⇌ ADP + DGTP | cytosol | 2.7.4.6 | 85962.8.peg.208 | -
NDPK1: Nucleoside-Diphosphate Kinase (ATP:GDP) | ATP-energy + GDP ⇌ ADP + GTP | cytosol | 2.7.4.6 | 85962.8.peg.208 | -
NDPK2: Nucleoside-Diphosphate Kinase (ATP:UDP) | ATP-energy + UDP ⇌ ADP + UTP | cytosol | 2.7.4.6 | 85962.8.208_16.peg | -
NDPK3: Nucleoside-Diphosphate Kinase (ATP:CDP) | ATP-energy + CDP ⇌ ADP + CTP | cytosol | 2.7.4.6 | 85962.8.peg.208 | -
NNATr: Nicotinate-Nucleotide Adenylyltransferase | ATP-energy + H+ + Nicotinate-D-ribonucleotide → Deamino-NAD+ + Diphosphate | cytosol | 2.7.7.1, 2.7.7.18 | 85962.8.1399.peg | -
PUNP1: Purine-Nucleoside Phosphorylase (Adenosine) | Adenosine + phosphate ⇌ Adenine + Alpha-D-ribose 1-phosphate | cytosol | 2.4.2.1 | 85962.8.peg.1233 | -
ADPT: Adenine Phosphoribosyltransferase | Adenine + 5-Phospho-alpha-D-ribose 1-diphosphate → AMP + Diphosphate | cytosol | 2.4.2.7, 2.4.2.8 | 85962.8.peg.597 | -
PUNP2: Purine-Nucleoside Phosphorylase (Deoxyadenosine) | 2-deoxyadenosine + phosphate ⇌ 2-Deoxy-D-ribose 1-phosphate + Adenine | cytosol | 2.4.2.1 | 85962.8.peg.1233 | -
DURIPP: Deoxyuridine Phosphorylase | Deoxyuridine + phosphate ⇌ 2-Deoxy-D-ribose 1-phosphate + Uracil | cytosol | 2.4.2.1, 2.4.2.2, 2.4.2.3 | 85962.8.peg.1233 | -
PUNP4: Purine-Nucleoside Phosphorylase (Deoxyguanosine) | Deoxyguanosine + phosphate ⇌ 2-Deoxy-D-ribose 1-phosphate + Guanine | cytosol | 2.4.2.1, 2.4.2.4 | 85962.8.peg.1233 | -
PUNP6: Purine-Nucleoside Phosphorylase (Deoxyinosine) | Deoxyinosine + phosphate ⇌ 2-Deoxy-D-ribose 1-phosphate + Hypoxanthine | cytosol | 2.4.2.1, 2.4.2.4 | 85962.8.peg.1233 | -
PUNP5: Purine-Nucleoside Phosphorylase (Inosine) | Inosine + phosphate ⇌ Hypoxanthine + Alpha-D-ribose 1-phosphate | cytosol | 2.4.2.1, 2.4.2.15 | 85962.8.peg.1233 | -
PUNP3: Purine-Nucleoside Phosphorylase (Guanosine) | Guanosine + phosphate ⇌ Guanine + Alpha-D-ribose 1-phosphate | cytosol | 2.4.2.1, 2.4.2.15 | 85962.8.peg.1233 | -
GUAPRT: Guanine Phosphoribosyltransferase | Guanine + 5-Phospho-alpha-D-ribose 1-diphosphate → GMP + Diphosphate | cytosol | 2.4.2.22, 2.4.2.7, 2.4.2.8 | 85962.8.peg.767 | -
GK1: Guanylate Kinase (GMP:ATP) | ATP-energy + GMP ⇌ ADP + GDP | cytosol | 2.7.4.8 | 85962.8.peg.334 | -
PUNP7: Purine-Nucleoside Phosphorylase (Xanthosine) | phosphate + Xanthosine ⇌ Alpha-D-ribose 1-phosphate + Xanthine + H+ | cytosol | 2.4.2.-, 2.4.2.1 | 85962.8.peg.1233 | -
RNDR1: Ribonucleoside-Diphosphate Reductase (ADP) | ADP + Reduced thioredoxin → DADP + H2O + Oxidized thioredoxin | cytosol | 1.17.4.1 | 85962.8.peg.376 or 85962.8.peg.710 | -
NDPK8: Nucleoside-Diphosphate Kinase (ATP:dADP) | ATP-energy + DADP ⇌ ADP + DATP | cytosol | 2.7.4.6 | 85962.8.peg.208 | -
RNDR2: Ribonucleoside-Diphosphate Reductase (GDP) | GDP + Reduced thioredoxin → DGDP + H2O + Oxidized thioredoxin | cytosol | 1.17.4.1 | 85962.8.peg.376 or 85962.8.peg.710 | -
RNDR3: Ribonucleoside-Diphosphate Reductase (CDP) | CDP + Reduced thioredoxin → DCDP + H2O + Oxidized thioredoxin | cytosol | 1.17.4.1 | 85962.8.peg.376 or 85962.8.peg.710 | -
NDPK7: Nucleoside-Diphosphate Kinase (ATP:dCDP) | ATP-energy + DCDP ⇌ ADP + DCTP | cytosol | 2.7.4.6 | 85962.8.peg.208 | -
DCTPD: DCTP deaminase | DCTP + H+ + H2O → DUTP + Ammonium | cytosol | 3.5.4.13 | 85962.8.peg.384 | -
DUTPDP: DUTP Diphosphatase | DUTP + H2O → DUMP + H+ + Diphosphate | cytosol | 3.6.1.-, 3.6.1.23, 3.6.1.9 | 85962.8.peg.897 | -
NTD1: 5'-Nucleotidase (dUMP) | DUMP + H2O → Deoxyuridine + phosphate | cytosol | 3.1.3.5, 3.1.3.89 | 85962.8.peg.966 | -
NDPK6: Nucleoside-Diphosphate Kinase (ATP:dUDP) | ATP-energy + DUDP ⇌ ADP + DUTP | cytosol | 2.7.4.6 | 85962.8.peg.208 | -
RNDR4: Ribonucleoside-Diphosphate Reductase (UDP) | Reduced thioredoxin + UDP → DUDP + H2O + Oxidized thioredoxin | cytosol | 1.17.4.1 | 85962.8.peg.376 or 85962.8.peg.710 | -
TMDK1: Thymidine Kinase (ATP:Thymidine) | ATP-energy + Thymidine → ADP + DTMP + H+ | cytosol | 2.7.1.145, 2.7.1.21 | - | -
DTMPK: DTMP Kinase | ATP-energy + DTMP → ADP + DTDP | cytosol | 2.7.4.12, 2.7.4.13, 2.7.4.9 | 85962.8.peg.1548 | -
NDPK4: Nucleoside-Diphosphate Kinase (ATP:dTDP) | ATP-energy + DTDP ⇌ ADP + DTTP | cytosol | 2.7.4.6 | 85962.8.peg.208 | -
UMPK: UMP Kinase | ATP-energy + UMP ⇌ ADP + UDP | cytosol | 2.7.4.14, 2.7.4.22, 2.7.4.4 | 85962.8.peg.810 | -
NTD4: 5'-Nucleotidase (CMP) | CMP + H2O → Cytidine + phosphate | cytosol | 3.1.3.5, 3.1.3.91 | - | -